Fatty acid degradation in Saccharomyces cerevisiae S288C
Subsystem of The Consensus Genome-Scale Metabolic Model of Yeast (hongzhonglu/digital_cell_course), a genome-scale metabolic model of Saccharomyces cerevisiae S288C. It holds 4 reactions and 2 genes.

1. acetyl-CoA C-acetyltransferase (r_0103), EC 2.3.1.9
   2 acetyl-CoA ⇌ acetoacetyl-CoA + CoA  (cytoplasm)
   Genes: ERG10 [YPL028W]

2. acetyl-CoA C-acetyltransferase (r_0104), EC 2.3.1.9
   2 acetyl-CoA ⇌ acetoacetyl-CoA + CoA  (mitochondrion)
   Genes: ERG10 [YPL028W]

3. delta(3,5)-delta(2,4)-dienoyl-CoA isomerase (trans-3,cis-5-dodecadienoyl-CoA) (r_2301), EC 5.3.3.-
   trans-3,cis-5-dodecadienoyl-CoA → trans-2,trans-4-dodecadienoyl-CoA  (peroxisome)
   Genes: DCI1 [YOR180C]
   Evidence: PMID 12697341

4. delta(3,5)-delta(2,4)-dienoyl-CoA isomerase (trans-3,cis-5-tetradecadienoyl-CoA) (r_2302), EC 5.3.3.-
   trans-3,cis-5-tetradecadienoyl-CoA → trans-2,trans-4-tetradecadienoyl-CoA  (peroxisome)
   Genes: DCI1 [YOR180C]
   Evidence: PMID 12697341